glycogen biosynthesis III (from alpha-maltose 1-phosphate) in Bifidobacterium adolescentis
Subsystem of protein (wtscott31/megasphaera-mjr8396c-gem), a genome-scale metabolic model of Bifidobacterium adolescentis. It holds 10 reactions and 4 genes.

1. alpha-D-Glucose 1-phosphate 1,6-phosphomutase, EC 5.4.2.2
   Glucose-1-phosphate ⇌ D-glucose-6-phosphate  (cytosol)
   Genes: WP_033499400.1

2. D-Ribose 1,5-phosphomutase, EC 5.4.2.2
   Ribose 1-phosphate ⇌ ribose-5-phosphate  (cytosol)
   Genes: WP_033499400.1

3. Maltose alpha-D-glucosylmutase, EC 5.4.99.16
   Maltose ⇌ TRHL  (cytosol)
   Genes: WP_038444987.1 or WP_038445227.1

4. Maltose alpha-D-glucosylmutase, EC 5.4.99.16
   alpha-Maltose ⇌ TRHL  (cytosol)
   Genes: WP_038444987.1 or WP_038445227.1

5. Maltose alpha-D-glucosylmutase, EC 5.4.99.16
   beta-Maltose ⇌ TRHL  (cytosol)
   Genes: WP_038444987.1 or WP_038445227.1

6. alpha-D-Hexose 1-phosphate 1,6-phosphomutase, EC 5.4.2.2
   alpha-D-Hexose 1-phosphate ⇌ alpha-D-Hexose 6-phosphate  (cytosol)
   Genes: WP_033499400.1

7. 1,4-alpha-glucan branching enzyme (glycogen -> bglycogen), EC 2.4.1.18
   branching glycogen → Glycogen  (cytosol)
   Genes: WP_003809562.1

8. 1,4-alpha-glucan branching enzyme, EC 2.4.1.18
   Amylose ⇌ Glycogen  (cytosol)
   Genes: WP_003809562.1

9. alpha-D-glucose 1,6-phosphomutase, EC 5.4.2.2
   Glucose-1-phosphate ⇌ beta-D-Glucose 6-phosphate  (cytosol)
   Genes: WP_033499400.1

10. D-Ribose 1,5-phosphomutase, EC 5.4.2.2
   Ribose 1-phosphate ⇌ alpha-D-Ribose 5-phosphate  (cytosol)
   Genes: WP_033499400.1

Genes: WP_033499400.1, WP_038444987.1, WP_038445227.1, WP_003809562.1